AGORA2 Cutibacterium acnes HL036PA1: Exchange/demand reaction
Organism: Cutibacterium acnes HL036PA1
482 reactions and 112 genes.

reaction | equation | compartment | EC | gene rule | PMID
DM_atp_c_: Demand for ATP, Cytosolic | ATP + H2O -> ADP + H+ + phosphate | cytosol | - | - | -
dreplication: DNA replication | -> DNA replication | cytosol | - | HMPREF9604_RS07485 and HMPREF9604_RS02650 and HMPREF9604_RS00715 and HMPREF9604_RS11040 and HMPREF9604_RS01880 and (HMPREF9604_RS08625 or WP_002525218.1) and unknown genes and (WP_002515747.1 or HMPREF9604_RS07440) and HMPREF9604_RS02635 and unknown genes and HMPREF9604_RS0111265 and (WP_002515815.1 or HMPREF9604_RS07490) and HMPREF9604_RS08455 and unknown genes and (WP_002517034.1 or HMPREF9604_RS06865 or WP_002516468.1 or HMPREF9604_RS11110) and unknown gene and HMPREF9604_RS07445 and HMPREF9604_RS02100 and unknown gene and (HMPREF9604_RS03055 or WP_002515607.1) | -
pbiosynthesis: Protein biosynthesis | -> Protein biosynthesis | cytosol | - | HMPREF9604_RS03330 and HMPREF9604_RS02465 and HMPREF9604_RS06860 and HMPREF9604_RS00190 and HMPREF9604_RS00105 and HMPREF9604_RS06870 and HMPREF9604_RS02240 and HMPREF9604_RS02235 and HMPREF9604_RS00145 and HMPREF9604_RS10235 and (HMPREF9604_RS0111530 or WP_032500247.1) and HMPREF9604_RS01980 and HMPREF9604_RS08510 and HMPREF9604_RS00280 and unknown gene and (HMPREF9604_RS10440 or HMPREF9604_RS06090) and HMPREF9604_RS00845 and HMPREF9604_RS00310 and HMPREF9604_RS01965 and HMPREF9604_RS00115 and HMPREF9604_RS00225 and HMPREF9604_RS10125 and HMPREF9604_RS02010 and HMPREF9604_RS00365 and HMPREF9604_RS0111215 and HMPREF9604_RS08325 and (HMPREF9604_RS06105 or HMPREF9604_RS10335) and HMPREF9604_RS03355 and HMPREF9604_RS00495 and HMPREF9604_RS00150 and HMPREF9604_RS00295 and (HMPREF9604_RS00060 or HMPREF9604_RS06095) and HMPREF9604_RS00305 and HMPREF9604_RS00230 and HMPREF9604_RS10275 and HMPREF9604_RS03620 and (WP_002518698.1 or HMPREF9604_RS08705) and HMPREF9604_RS00220 and HMPREF9604_RS05150 and unknown gene and HMPREF9604_RS00315 and unknown gene and HMPREF9604_RS10110 and HMPREF9604_RS10700 and HMPREF9604_RS01285 and HMPREF9604_RS00300 and HMPREF9604_RS00270 and HMPREF9604_RS10925 and HMPREF9604_RS10120 and HMPREF9604_RS02230 and HMPREF9604_RS09250 and HMPREF9604_RS00265 and HMPREF9604_RS00235 and HMPREF9604_RS06855 and (HMPREF9604_RS00360 or HMPREF9604_RS05165) and (HMPREF9604_RS01600 or HMPREF9604_RS06085) and HMPREF9604_RS00290 and HMPREF9604_RS00250 and unknown gene and HMPREF9604_RS00240 and HMPREF9604_RS10470 and HMPREF9604_RS10115 and HMPREF9604_RS00260 and (HMPREF9604_RS06100 or HMPREF9604_RS00285) and HMPREF9604_RS00245 and HMPREF9604_RS03615 and HMPREF9604_RS00385 and HMPREF9604_RS00275 and unknown gene and HMPREF9604_RS07435 and HMPREF9604_RS00215 and HMPREF9604_RS06805 and HMPREF9604_RS00370 and HMPREF9604_RS00490 and HMPREF9604_RS00110 and HMPREF9604_RS00375 and HMPREF9604_RS00255 | -
rtranscription: RNA transcription | -> RNA transcription | cytosol | - | unknown gene and HMPREF9604_RS10565 and HMPREF9604_RS12085 and HMPREF9604_RS00380 and HMPREF9604_RS02700 and (HMPREF9604_RS10330 or WP_002530037.1) and unknown gene and HMPREF9604_RS10260 and unknown gene and HMPREF9604_RS00125 and HMPREF9604_RS00120 and unknown gene and HMPREF9604_RS07190 | -
Boundary reactions, cytosol, leaves the system: 4-Hydroxy-benzyl alcohol; 5-deoxyribose; 5-Methylthio-D-ribose; S-Adenosyl-4-methylthio-2-oxobutanoate; Hydroquinone; Sodium; Biotin; 5-Deoxyadenosine; L-homocysteine; teichuronic acid (GlcA + GalNac, 45 repeating unit); [ThiS protein].
Boundary reactions, cytosol, both ways: 4,5-dihydroxy-2,3-pentanedione; Produced biomass; Peptidoglycan polymer (n-1 subunits); Sulfur; Thiocarboxy-[ThiS protein].
Boundary reactions, extracellular space, both ways: 1-hydroxy S-ibuprofen; 1-hydroxy S-ibuprofen-glucuronide; 1-OH-midazolam-glucuronide; 1-OH-midazolam; 2-Demethylmenaquinone 8; 2-hydroxy-atorvastatin-acid / ortho-hydroxy-atorvastatin acid; 2-hydroxy-atorvastatin-acyl-glucuronide; 2-hydroxy-atorvastatin-lactone / ortho-hydroxy-atorvastatin lactone; 2-hydroxy-atorvastatin-lactone-glucuronide; 2-hydroxy-S-ibuprofen; 2-hydroxy S-ibuprofen-glucuronide; 2-Hydroxycarbamazepine; 2-Hydroxy Carbamazepine Glucuronide; 2-Hydroxymetronidazole; 2-Hydroxymetronidazole Glucuronide; 3-hydroxy S-ibuprofen; 3-hydroxy S-ibuprofen-glucuronide; 3-methoxy-acetaminophen; 3-Hydroxycarbamazepine; 3-Hydroxy Carbamazepine Glucuronide; 3-Hydroxydesloratadine; 3-Hydroxydesloratadine Glucuronide; 3-Hydroxy N-Desethylamiodarone (3-Hydroxy_MDEA) (M8); 3-Hydroxy N-Desethylamiodarone Glucuronide (3-Hydroxy_MDEA_Glc) (M15); 3-Hydroxymorphinan; 3-Hydroxymorphinan O-Glucuronide; 4-Amino-5-hydroxymethyl-2-methylpyrimidine; 4-Dehydroxytempol; 4-Dehydroxytempol 1-O-Glucuronide; 4-OH-midazolam-glucuronide; 4-Hydroxydiclofenac; 4-Hydroxydiclofenac Glucuronide; 4-Hydroxybenzyl Ketoprofen; 4-Hydroxybenzyl Ketoprofen Glucuronide; 4-Hydroxy Levamisole (M1); 4-Hydroxy Levamisole Glucuronide; 4-Hydroxymethamphetamine; 4-Hydroxymethamphetamine Glucuronide; 4-Hydroxypropanolol; 4-Hydroxypropranolol Glucuronide; 4-Hydroxytriazolam; 4-Hydroxy Triazolam Glucuronide; 4-Hydroxyvoriconazole; 4-Hydroxyvoriconazole Glucuronide; 4-OH-midazolam; 5-Hydroxy-Sulfapyridine; 5-Hydroxy-Sulfapyridine-O-Glucuronide; 5-hydroxy-fluvastatin; 5-hydroxy-fluvastatin-glucuronide; 6-beta-OH-gliclazide; 6-beta-OH-gliclazide-glucuronide; 6-hydroxy-fluvastatin; 6-hydroxy-fluvastatin-glucuronide; 7-beta-OH-gliclazide; 7-beta-OH-gliclazide-glucuronide; 7-hydroxy-Efavirenz; 7-hydroxy-Efavirenz Glucuronide; 8,14-Dihydroxyefavirenz; 8,14-Dihydroxyefavirenz Glucuronide; 8-hydroxy-Efavirenz; 8-hydroxy-Efavirenz Glucuronide; chenodeoxycholate; N-Hydroxylated Phenacetin; N-Hydroxylated Phenacetin Glucuronide; R-6-Hydroxywarfarin; R-6-Hydroxywarfarin Glucuronate; R-7-Hydroxywarfarin; R-7-Hydroxy Warfarin Glucuronate; R-8-Hydroxywarfarin; R-8-Hydroxywarfarin Glucuronate; S-4-Hydroxywarfarin; S-4-Hydroxywarfarin Glucuronate; S-6-Hydroxywarfarin; S-6-Hydroxywarfarin Glucuronate; Acetate; Acetyl 4-Aminobenzoylglycine; Acetyl 4-Aminobenzoylglycine Glucuronide; N-acetyl-D-glucosamine; acetaminophen/ paracetamol; Acetaminophen Glucuronide; Acetaminophen glucuronide; (R)-Acetoin; Adenine; Adenosylcobalamin; D-alanine; L-alanine; L-alanyl-L-aspartate; L-alanyl-L-glutamine; L-alanyl-L-glutamate; L-alanylglycine; L-alanyl-L-histidine; L-alanyl-L-leucine; L-alanyl-L-threonine; Allantoin; 4-Hydroxyalprazolam; 4-Hydroxyalprazolam Glucuronide; Alpha-Hydroxyalprazolam; Alpha-Hydroxyalprazolam Glucuronide; Desmethylalfentanil (AM14); Desmethylalfentanil Glucuronide (AM14 Glucuronide); AM1c (cyclosporine); AM1c-glucuronide (cyclosporine); N-(4-Hydroxyphenyl)Propanamide (AM5); N-(4-Hydroxyphenyl)Propanamide Glucuronide (AM5 Glucuronide); Desmethylnoralfentanil (AM6); Desmethylnoralfentanil Glucuronide (AM6 Glucuronide); Amiodarone; Carboxylamiodarone (M12); Carboxylamiodarone Glucuronide (M19); Amiodarone Glucuronide (M16); 4-Aminobenzoylglycine; 4-Aminobenzoylglycine Glucuronide; Oxidation Product Of M3 M6; Amantadine M6 Glucuronide; D-Arabinose; Arbutin; L-arginine; L-asparagine; atorvastatin-acid; atorvastatin-acyl-glucuronide / G2; atorvastatin-ether-glucuronide -G1; atorvastatin-lactone; atorvastatin-lactone-ether-glucuronide / G3; (Bis-(P-Hydroxyphenyl)-Pyridyl-2-Methane; Bis-(P-Hydroxy-Phenyl)-Pyridyl-2-Methane Glucuronide; BILR 355; BILR M10; BILR M12; BILR M14; BILR M15; BILR M16; BILR M7; Bosentan; Bosentan Glucuronide; Biotin; benzoate; Benzoic Acid Glucuronide; calcium(2+); S-carboxy ibuprofen; S-carboxy ibuprofen glucuronide; Cob(I)alamin; Cob(II)alamin; Carbamazepine; Carbamazepine Glucuronide; Cadmium; CD6168; CD6168 Glucuronide; cellobiose; L-cysteinylglycine; Chloramphenicol.
Boundary reactions, extracellular space, both ways: Chloramphenicol 3-Glucuronide; Cholate; Citrate; Chloride; Celecoxib; Carboxycelecoxib; Carboxycelecoxib Glucuronide; Celecoxib Glucuronide; Clopidogrel Carboxylic Acid; Clopidogrel Acyl-Beta-D-Glucuronide; Carbon dioxide; Co2+; cerivastatin-M1; cerivastatin-M23; cytosine; Cu2+; cerivastatin-M1-glucuronide; cerivastatin-M23-glucuronide; L-cysteine; Deaminated Amiodarone (M5); Deaminated Amiodarone Glucuronide (M14); Diclofenac; Diclofenac Acyl Glucuronide; deoxycholic acid; Di-N-Desethylamiodarone (DDEA); Di-N-Desethylamiodarone Glucuronide Conjugate (DDEA_Glc); Desmethylastemizole; Desmethylastemozole Glucuronide; Gemcitabine; 2,2-Difluorodeoxyuridine; glycochenodeoxycholate; Digoxin; Digoxin 16-Glucuronide; Deleobuvir; Deleobuvir Glucuronide; Dimethyl sulfide; Dimethyl sulfoxide; 5-O-Desmethyl Donepezil; 6-O-Desmethyldonepezil; Donepezil Metabolite M11; Donepezil Metabolite M12; Donepezil Metabolite M13; Donepezil Metabolite M14; Donepezil Metabolite M9; Etravarine Dihydroxylated (M4, M5, M6); Etravarine Dihydroxylated Glucuronide; Dihydroxyvoriconazole; Dihydroxyvoriconazole Glucuronide; 2-deoxy-D-ribose; Dextrorphan; Dextrorphan O-Glucuronide; Efavirenz; Efavirenz Glucuronide; Eltrombopag; Eltrombopag Glucuronide (M2); Eltrombopag M3 (Glucuronide Conjugate); Eltrombopag M4 (Glucuronide Conjugate); Estradiol c; 17beta-estradiol 3-glucosiduronic acid; Estriol c; 16-Glucuronide-estriol; Estrone cytosol; estrone 3-glucosiduronic acid; Ezetimibe; Ezetimibe Glucuronide; Fe2+; Fe3+; Formate; D-Fructose; fluvastatin; fluvstatin-glucuronide; des-isopropyl-dihydro-fluvastatin-tetranor; des-isopropyl-dihydro-fluvastatin-tetranor-glucuronide; D-Galactose; galactitol; D-Glucosamine; glycolaldehyde; glycocholate; glucuronide-conjugate of 3-methoxy-acetaminophen; D-glucose; D-glucuronate; Galantamine; Galantamine Glucuronide; Glycine; Glycyl-L-asparagine; Glycyl-L-aspartate; glycine betaine; Glycerol; Glycerol 3-phosphate; Gly-Cys; Glycyl-L-glutamine; Glycyl-L-glutamate; Glycylleucine; Glycyl-L-methionine; Glycylphenylalanine; Glycylproline; Glycyl-L-tyrosine; Gemfibrozil; Gemfibrozil 1-O-Beta-Glucuronide; Gemfibrozil M1 (4-Ring Hydroxylated Metabolite); Gemfibrozil M2 (Benzyl Alcohol Metabolite); Gemfibrozil M3 (Benzoic Acid Metabolite); M3 Glucuronide; M2 Glucuronide; M1 Glucuronide; glucuronide-thiomethyl-acetaminophen conjugate; proton; Water; Hydrogen sulfide; Hg2+; Hesperetin; Hesperetin 3,7-Diglucuronide; Hesperetin 3-O-Glucuronide (Aglycone Of Hesperidin); Hesperetin 3-O-Sulfate; Hesperetin 3-O-Glucuronide 7-Sulfate; Hesperetin 7-O-Glucuronide (Aglycone Of Hesperidin); Hesperetin 7-O-Sulfate; Hesperetin 7-O-Glucuronide 3-Sulfate; Hypoxanthine; ibuprofen-S; ibuprofen acyl glucuronide; L-isoleucine; Indomethacin; Indomethacin Glucuronide; Indole; myo-inositol; Indinavir; Indanyl Glucuronide M1; Isosorbide 5-Mononitrate; Isosorbide 5-Mononitrate 2-Beta-D-Glucuronide; potassium; Ketoprofen (2-(3-Benzoylphenyl)Propionic Acid); Ketoprofen Glucuronide; D-lactate; L-lactate; Lactulose; L-leucine; Losartan-E3174/ losartan-M6; Losartan; Losartan-N1-glucuronide; Losartan-M4 (glucuronide derivative); Losartan-N2-glucuronide / Losartan-M7; L-lysine; Maltose; Maltohexaose; maltotriose; D-Mannose; Midazolam; Midazolam Glucuronide; Midazolam-Glucuronide.
Boundary reactions, extracellular space, both ways: D-Methionine; L-methionine; L-methionyl-L-alanine; L-methionine-R-sulfoxide; L-Methionine Sulfoxide; magnesium; Misonidazole; Misonidazole Glucuronide; Mn2+; D-Mannitol; Menaquinone 8; Morphine; Morphine 3-Glucuronide; Morphine 6-Glucuronide; Metronidazole; Metronidazole Beta-D-Glucuronide; Nitrous oxide; Sodium; Nicotinate; Nicotinamide; Ammonium; NMN; Nitric oxide; Nitrite; Nitrate; Nisoldipine (M5); Nisoldipine (M5) Glucuronide; Norverapamil; Norverapamil Glucuronide; O2; O-Desmethylepigalantamine; O-Desmethylepigalantamine Glucuronide; O-Desmethylgalantamine; O-Desmethylgalantamine Glucuronide; Etravarine Monohydroxylated (M1, M2, M3); Etravarine Monohydroxylated Glucuronide (M7); P-Hydroxyphenobarbital; Phenobarbital O-Glucuronide; Ornithine; oxalate(2-); Lead; L-phenylalanine; Protoheme; p-hydroxyphenylpropionic acid; 3-(3-Hydroxyphenyl)Propionate Glucuronide; Phenacetin Glucuronide; hydrogenphosphate; Pimelate; (R)-Pantothenate; Propionate; Diphosphate; L-proline; Probenecid; Probenecid Acyl Beta-D-Glucuronide; Prontosil; Prontosil Glucuronide; Propranolol; Propranolol Glucuronide; Paroxetine Mi; Paroxetine Mii; Paroxetine Mii Glucuronide; Paroxetine Mi Glucuronide; pitavastatin; pitavastatin-glucuronide; pravastatin; pravastatin glucuronide; Pyridoxine; R406; Lactam N-Glucuronide Of R406; R529; Glucuronide R529; Regorafenib; regorafenib-N-ß-glucuronide; Repaglinide; Repaglinide Acyl-Beta-D-Glucuronide; D-ribose; Riboflavin; SKF 104557 (N-Despropyl Ropinirole); SKF 104557 Carbamyl Glucuronide; SKF 96990; SKF 96990 Glucuronide; Hydroxy Ropinirole; SKF 89124 Glucuronide; rosuvastatin; rosuvastatin-glucuronide; Salicin; Sb-611855 (Intermediate Of M3); Sb_Y (Intermediate Of M4); D-glucitol; SCH 488128; SCH 57871; SCH 57871 Glucuronide; D-serine; L-serine; Nw 1689 (N-Dealkylated Safinamide); Nw 1689 Acyl Glucuronide; Sulfathiazole; Sulfathiazole Glucuronide; simvastatin-acyl-glucuronide; 2-Sulfamoylacetylphenol; 2-Sulfamoylacetylphenol Glucuronide; simvastatin dihydroxy acid form; SN-38; SN38 glucuronide; sulfate; Spermidine; Sulfinpyrazone; Sulfinpyrazone Glucuronide; Sulfinpyrazone Sulfone; Sulfinpyrazone Sulfone Glucuronide; Sitagliptin; Sitagliptin M3 (Ether Glucuronide Conjugate Of A Hydroxylated Derivative); Sitagliptin M4 (N-Carbomyl Glucuronide Conjugate); Succinate; Sucrose; N-(2-Methyl-3-Chlorophenyl)-Anthranilic Acid; Taurine; taurocholate; taurochenodeoxycholate; Taurodeoxycholic acid; Troglitazone; Troglitazone Glucuronide; Thiamin; thiomethyl-sulphoxide-conjugate-acetaminophen; Tolfenamic Acid; Tolfenamic Acid 1A; Tolfenamic Acid 1B; Tolfenamic Acid 1X; Tolfenamic Acid 2; Tolfenamic Acid 2A; Tolfenamic Acid 3; Tolfenamic Acid 4; N-(2-Hydroxymethyl-3-Chlorophenyl)-Anthranilic Acid; N-(2-Hydroxymethyl-3-Chloro-4-Hydroxyphenyl)-Anthranilic Acid; N-(2-Formyl-3-Chlorophenyl) Anthranilic Acid; N-(2-Methyl-3- Chloro-4-Hydroxyphenyl)-Anthranilic Acid; Tolfenamic Acid M4A; N-(2-Methyl-3-Chloro-5-Hydroxyphenyl)-Anthranilic Acid; Tolfenamic Acid M5A; Tolfenamic Acid M5B; N-(2-Carboxy-3-Chlorophenyl)-Anthranilic Acid; N-(2-Methyl-3-Chloro-4-Metoxyphenyl)-Anthranilic Acid; Telmisartan; Telmisartan Glucuronide; thiomethyl-conjugate-acetaminophen; Tolcapone; Tolcapone N-Acetyl Amino Metabolite; Tolcapone N-Acetyl Amino Glucuronide; Tolcapone Amine Derivative; Tolcapone Amine Glucuronide.
Boundary reactions, extracellular space, both ways: Tolcapone 3-Beta-D-Glucuronide; Tempol 1-O-Glucuronide And 4-O-Glucoside; Tempol 4-O-Glucoside; Tempol 4-O-Glucuronide; Tempol Hydroxylamine; Trehalose; L-tryptophan; thiomethyl-sulphoxide-acetaminophen-glucuronide; L-tyrosine; uracil; L-valine; Zinc.

Genes: HMPREF9604_RS07485, HMPREF9604_RS02650, HMPREF9604_RS00715, HMPREF9604_RS11040, HMPREF9604_RS01880, HMPREF9604_RS08625, WP_002525218.1, WP_002515747.1, HMPREF9604_RS07440, HMPREF9604_RS02635, HMPREF9604_RS0111265, WP_002515815.1, HMPREF9604_RS07490, HMPREF9604_RS08455, WP_002517034.1, HMPREF9604_RS06865, WP_002516468.1, HMPREF9604_RS11110, HMPREF9604_RS07445, HMPREF9604_RS02100, HMPREF9604_RS03055, WP_002515607.1, HMPREF9604_RS03330, HMPREF9604_RS02465, HMPREF9604_RS06860, HMPREF9604_RS00190, HMPREF9604_RS00105, HMPREF9604_RS06870, HMPREF9604_RS02240, HMPREF9604_RS02235, HMPREF9604_RS00145, HMPREF9604_RS10235, HMPREF9604_RS0111530, WP_032500247.1, HMPREF9604_RS01980, HMPREF9604_RS08510, HMPREF9604_RS00280, HMPREF9604_RS10440, HMPREF9604_RS06090, HMPREF9604_RS00845, HMPREF9604_RS00310, HMPREF9604_RS01965, HMPREF9604_RS00115, HMPREF9604_RS00225, HMPREF9604_RS10125, HMPREF9604_RS02010, HMPREF9604_RS00365, HMPREF9604_RS0111215, HMPREF9604_RS08325, HMPREF9604_RS06105, HMPREF9604_RS10335, HMPREF9604_RS03355, HMPREF9604_RS00495, HMPREF9604_RS00150, HMPREF9604_RS00295, HMPREF9604_RS00060, HMPREF9604_RS06095, HMPREF9604_RS00305, HMPREF9604_RS00230, HMPREF9604_RS10275, HMPREF9604_RS03620, WP_002518698.1, HMPREF9604_RS08705, HMPREF9604_RS00220, HMPREF9604_RS05150, HMPREF9604_RS00315, HMPREF9604_RS10110, HMPREF9604_RS10700, HMPREF9604_RS01285, HMPREF9604_RS00300, HMPREF9604_RS00270, HMPREF9604_RS10925, HMPREF9604_RS10120, HMPREF9604_RS02230, HMPREF9604_RS09250, HMPREF9604_RS00265, HMPREF9604_RS00235, HMPREF9604_RS06855, HMPREF9604_RS00360, HMPREF9604_RS05165, HMPREF9604_RS01600, HMPREF9604_RS06085, HMPREF9604_RS00290, HMPREF9604_RS00250, HMPREF9604_RS00240, HMPREF9604_RS10470, HMPREF9604_RS10115, HMPREF9604_RS00260, HMPREF9604_RS06100, HMPREF9604_RS00285, HMPREF9604_RS00245, HMPREF9604_RS03615, HMPREF9604_RS00385, HMPREF9604_RS00275, HMPREF9604_RS07435, HMPREF9604_RS00215, HMPREF9604_RS06805, HMPREF9604_RS00370, HMPREF9604_RS00490, HMPREF9604_RS00110, HMPREF9604_RS00375, HMPREF9604_RS00255, HMPREF9604_RS10565, HMPREF9604_RS12085, HMPREF9604_RS00380, HMPREF9604_RS02700, HMPREF9604_RS10330, WP_002530037.1, HMPREF9604_RS10260, HMPREF9604_RS00125, HMPREF9604_RS00120, HMPREF9604_RS07190